De Novo Triacylglycerol Biosynthesis TG(18:0/18:2(9Z,12Z)/22:1(13Z)) (SMP0018588, PW019463)

Organism: Homo sapiens
Category: Metabolite Pathway / Metabolic

Description:
A triglyceride (TG, triacylglycerol, TAG, or triacylglyceride) is an ester derived from glycerol and three fatty acids. Triglycerides are the main constituents of body fat in humans and other animals, as well as vegetable fat. They are also present in the blood to enable the bidirectional transference of adipose fat and blood glucose from the liver, and are a major component of human skin oils. (Wikipedia) De novo biosynthesis of triglycerides is also known as the phosphatidic acid pathway, and it is mainly associated with the liver and adipose tissue. All membrane-localized enzymes are coloured dark green in the image. First, dihydroxyacetone phosphate (or glycerone phosphate) from glycolysis is used by the cytosolic enzyme glycerol-3-phosphate dehydrogenase [NAD(+)] to synthesize sn-glycerol 3-phosphate. Second, the mitochondrial outer membrane enzyme glycerol-3-phosphate acyltransferase esterifies an acyl-group to the sn-1 position of sn-glycerol 3-phosphate to form 1-acyl-sn-glycerol 3-phosphate (lysophosphatidic acid or LPA). The next three steps are localized to the endoplasmic reticulum membrane. The enzyme 1-acyl-sn-glycerol-3-phosphate acyltransferase converts LPA into phosphatidic acid (1,2-diacyl-sn-glycerol 3-phosphate) by esterifying an acyl-group to the sn-2 position of the glycerol backbone. Next, magnesium-dependent phosphatidate phosphatase catalyzes the conversion of phosphatidic acid into diacylglycerol. Last, the enzyme diacylglycerol O-acyltransferase synthesizes triacylglycerol from diacylglycerol and a fatty acyl-CoA.

Proteins:
1-acyl-sn-glycerol-3-phosphate acyltransferase alpha (AGPAT1, Q99943); Diacylglycerol O-acyltransferase 1 (DGAT1, O75907); Glycerol-3-phosphate acyltransferase 1, mitochondrial (GPAM, Q9HCL2); Glycerol-3-phosphate dehydrogenase [NAD(+)], cytoplasmic (GPD1, P21695); Phosphatidate phosphatase LPIN1 (LPIN1, Q14693)

Metabolites:
Coenzyme A; DG(18:0/18:2(9Z,12Z)/0:0); Dihydroxyacetone phosphate; Erucoyl-CoA; Glycerol 3-phosphate; Hydrogen Ion; LPA(18:0/0:0); Linoleoyl-CoA; NAD; NADH; PA(18:0/18:2(9Z,12Z)); Phosphate; Stearoyl-CoA; TG(18:0/18:2(9Z,12Z)/22:1(13Z)); Water

Reactions and transport:
1. NADH + Dihydroxyacetone phosphate + Hydrogen Ion => NAD + Glycerol 3-phosphate; catalysed by Glycerol-3-phosphate dehydrogenase [NAD(+)], cytoplasmic (GPD1)
2. Stearoyl-CoA + Glycerol 3-phosphate => Coenzyme A + LPA(18:0/0:0); catalysed by Glycerol-3-phosphate acyltransferase 1, mitochondrial (GPAM)
3. Linoleoyl-CoA + LPA(18:0/0:0) => Coenzyme A + PA(18:0/18:2(9Z,12Z)); catalysed by 1-acyl-sn-glycerol-3-phosphate acyltransferase alpha (AGPAT1)
4. Water + PA(18:0/18:2(9Z,12Z)) => DG(18:0/18:2(9Z,12Z)/0:0) + Phosphate; catalysed by Phosphatidate phosphatase LPIN1 (LPIN1)
5. DG(18:0/18:2(9Z,12Z)/0:0) + Erucoyl-CoA => Coenzyme A + TG(18:0/18:2(9Z,12Z)/22:1(13Z)); catalysed by Diacylglycerol O-acyltransferase 1 (DGAT1)

Linked pathways:
Glycolysis via Dihydroxyacetone phosphate

References:
PMID 18238778, PMID 21873652, PMID 16214399, PMID 8944226, PMID 24549054, PMID 7772607, PMID 14702039, PMID 17974005